Nucleotide Salvage Pathway in Rudanella lutea DSM 19387
Subsystem of EMBL GEMs Rudanella lutea DSM 19387, a genome-scale metabolic model of Rudanella lutea DSM 19387. It holds 81 reactions and 45 genes.
The model file names no subsystems; reactions are grouped by the subsystem or pathway that their identifiers have in BiGG, VMH, KEGG or MetaCyc, so a group may be only a fragment of its pathway.

1. Adenylate kinase, EC 2.7.4.3
   AMP + ATP ⇌ 2 ADP  (cytosol)
   Genes: WP_019989334.1

2. Adentylate kinase (GTP), EC 2.7.4.4
   AMP + GTP ⇌ ADP + GDP  (cytosol)
   Genes: WP_019988396.1 or WP_019989334.1

3. AMP nucleosidase, EC 3.2.2.4
   AMP + H2O → Adenine + Alpha-D-Ribose 5-phosphate  (cytosol)
   Genes: WP_019987112.1

4. Adenine deaminase, EC 3.5.4.2
   Adenine + H+ + H2O → Hypoxanthine + Ammonium  (cytosol)
   Genes: WP_019987242.1 or WP_019989169.1 or WP_019990454.1

5. Hypoxanthine dehydrogenase, EC 1.17.1.4
   H2O + Hypoxanthine + NAD+ → H+ + NADH + Xanthine  (cytosol)
   Genes: WP_019988107.1 or WP_027303156.1 or (WP_019990425.1 and WP_019990426.1)

6. Xanthine dehydrogenase, EC 1.17.1.4
   H2O + NAD+ + Xanthine → H+ + NADH + Urate  (cytosol)
   Genes: WP_019988107.1 or WP_027303156.1 or (WP_019990425.1 and WP_019990426.1)

7. Hypoxanthine phosphoribosyltransferase (Hypoxanthine), EC 2.4.2.8
   Hypoxanthine + 5-Phospho-alpha-D-ribose 1-diphosphate → IMP + Diphosphate  (cytosol)
   Genes: WP_019989515.1

8. 5'-nucleotidase (IMP), EC 3.1.3.5
   H2O + IMP → Inosine + Phosphate  (cytosol)
   Genes: WP_019987011.1

9. Insosine kinase, EC 2.7.1.73
   ATP + Inosine → ADP + H+ + IMP  (cytosol)

10. Ap4A synthetase, EC 2.7.7
   2 ATP + H+ → P1,P4-Bis(5'-adenosyl) tetraphosphate + Diphosphate  (cytosol)
   Genes: WP_019988293.1

11. Ap4A hydrolase, EC 3.6.1.41
   P1,P4-Bis(5'-adenosyl) tetraphosphate + H2O → 2 ADP + 2 H+  (cytosol)

12. ATP amine hydrolysis (spontaneous), EC 3.5.4.18
   ATP + H+ + H2O → ITP + Ammonium  (cytosol)
   Genes: none (spontaneous)

13. Adentylate kinase (ITP)
   AMP + ITP ⇌ ADP + IDP  (cytosol)
   Genes: WP_019989334.1

14. Nucleoside-triphosphatase (ITP), EC 3.6.1.5
   H2O + ITP → H+ + IDP + Phosphate  (cytosol)
   Genes: WP_027302963.1

15. Nucleoside triphosphate pyrophosphorylase (itp), EC 3.6.1.8
   H2O + ITP → H+ + IMP + Diphosphate  (cytosol)
   Genes: WP_019989289.1

16. Cytosine deaminase, EC 3.5.4.1
   Cytosine + H+ + H2O → Ammonium + Uracil  (cytosol)
   Genes: WP_019989325.1

17. Uracil phosphoribosyltransferase, EC 2.4.2.9
   5-Phospho-alpha-D-ribose 1-diphosphate + Uracil → Diphosphate + UMP  (cytosol)
   Genes: WP_019987736.1 or WP_019988199.1 or WP_019989541.1

18. 5'-nucleotidase (UMP), EC 3.1.3.5
   H2O + UMP → Phosphate + Uridine  (cytosol)
   Genes: WP_019987011.1 or WP_019987557.1 or WP_019989052.1

19. Uridine kinase  ATPUridine, EC 2.7.1.48
   ATP + Uridine → ADP + H+ + UMP  (cytosol)
   Genes: WP_019988833.1

20. UMP kinase, EC 2.7.4.4
   ATP + UMP ⇌ ADP + UDP  (cytosol)
   Genes: WP_019986505.1 or WP_044129993.1

21. Uridine kinase (GTP:Uridine), EC 2.7.1.48
   GTP + Uridine → GDP + H+ + UMP  (cytosol)
   Genes: WP_019988833.1

22. Cytidylate kinase (CMP), EC 2.7.4.25
   ATP + CMP ⇌ ADP + CDP  (cytosol)
   Genes: WP_044129993.1

23. Nucleoside-diphosphate kinase (ATP:CDP), EC 2.7.4.6
   ATP + CDP ⇌ ADP + CTP  (cytosol)
   Genes: WP_019989293.1

24. Nucleoside-triphosphatase (CTP), EC 3.6.1.5
   CTP + H2O → CDP + H+ + Phosphate  (cytosol)
   Genes: WP_019989289.1 or WP_027302963.1

25. Pyruvate kinase(4), EC 2.7.1.40
   CDP + H+ + Phosphoenolpyruvate → CTP + Pyruvate  (cytosol)
   Genes: WP_019989222.1

26. Nucleoside triphosphate pyrophosphorylase (ctp), EC 3.6.1.8
   CTP + H2O → CMP + H+ + Diphosphate  (cytosol)
   Genes: WP_019990343.1

27. Ribonucleoside triphosphate reductase  CTP, EC 1.17.4.2
   CTP + Reduced thioredoxin → DCTP + H2O + Oxidized thioredoxin  (cytosol)
   Genes: WP_019988552.1

28. Nucleoside-diphosphate kinase (ATP:dCDP), EC 2.7.4.6
   ATP + DCDP ⇌ ADP + DCTP  (cytosol)
   Genes: WP_019989293.1

29. Nucleoside triphosphate pyrophosphorylase (dctp), EC 3.6.1.65
   DCTP + H2O → DCMP + H+ + Diphosphate  (cytosol)
   Genes: WP_019990343.1

30. Cytidylate kinase (dCMP), EC 2.7.4.25
   ATP + DCMP ⇌ ADP + DCDP  (cytosol)
   Genes: WP_044129993.1

31. 5'-nucleotidase (dCMP), EC 3.1.3.89
   DCMP + H2O → Deoxycytidine + Phosphate  (cytosol)
   Genes: WP_019987011.1 or WP_019989052.1

32. Ribonucleoside-diphosphate reductase (CDP), EC 1.17.4.1
   CDP + Reduced thioredoxin → DCDP + H2O + Oxidized thioredoxin  (cytosol)
   Genes: WP_019989478.1 or (WP_019989458.1 and WP_019989650.1) or (WP_019988552.1 and WP_019989458.1 and WP_019989650.1)

33. Diguanylate cyclase
   2 GTP → 2 Diphosphate + Cyclic diguanosine monophosphate  (cytosol)
   Genes: WP_019987514.1 or WP_019988088.1 or WP_019991296.1 or WP_027302874.1

34. GTP diphosphohydrolase, EC 3.6.1.5
   GTP + 2 H2O → GMP + 2 H+ + 2 Phosphate  (cytosol)
   Genes: WP_019990835.1

35. Guanylate kinase (GMP:ATP), EC 2.7.4.8
   ATP + GMP ⇌ ADP + GDP  (cytosol)
   Genes: WP_019988396.1

36. 5'-nucleotidase (GMP), EC 3.1.3.5
   GMP + H2O → Guanosine + Phosphate  (cytosol)
   Genes: WP_019987011.1 or WP_019989052.1

37. GTP amine hydrolysis (spontaneous)
   GTP + H+ + H2O → Ammonium + XTP  (cytosol)
   Genes: none (spontaneous)

38. Nucleoside triphosphate pyrophosphorylase (xtp), EC 3.6.1.66
   H2O + XTP → H+ + Diphosphate + Xanthosine 5'-phosphate  (cytosol)
   Genes: WP_019989289.1

39. 5'-nucleotidase (XMP), EC 3.1.3.5
   H2O + Xanthosine 5'-phosphate → Phosphate + Xanthosine  (cytosol)
   Genes: WP_019987011.1 or WP_019989052.1

40. Linear diguanylate phosphodiesterase
   H2O + 5-Phosphoguanylyl(3->5)guanosine → 2 GMP + H+  (cytosol)

41. Nucleoside-diphosphate kinase (ATP:GDP), EC 2.7.4.6
   ATP + GDP ⇌ ADP + GTP  (cytosol)
   Genes: WP_019989293.1

42. Nucleoside-diphosphate kinase (ATP:UDP), EC 2.7.4.6
   ATP + UDP ⇌ ADP + UTP  (cytosol)
   Genes: WP_019989293.1

43. Nucleoside triphosphate pyrophosphorylase (utp), EC 3.6.1.8
   H2O + UTP → H+ + Diphosphate + UMP  (cytosol)
   Genes: WP_019990343.1

44. Ribonucleoside triphosphate reductase  UTP, EC 1.17.4.2
   Reduced thioredoxin + UTP → DUTP + H2O + Oxidized thioredoxin  (cytosol)
   Genes: WP_019988552.1

45. DUTP diphosphatase, EC 3.6.1.23
   DUTP + H2O → DUMP + H+ + Diphosphate  (cytosol)
   Genes: WP_019990343.1

46. 5'-nucleotidase (dUMP), EC 3.1.3.89
   DUMP + H2O → Deoxyuridine + Phosphate  (cytosol)
   Genes: WP_019987011.1 or WP_019987557.1 or WP_019989052.1

47. Deoxyuridine kinase (ATP:Deoxyuridine), EC 2.7.1.21
   ATP + Deoxyuridine → ADP + DUMP + H+  (cytosol)
   Genes: WP_019990701.1

48. Thymidylate synthase, EC 2.1.1.45
   DUMP + 5,10-Methylenetetrahydrofolate → 7,8-Dihydrofolate + DTMP  (cytosol)
   Genes: WP_019989543.1 or WP_027303289.1

49. DTMP kinase, EC 2.7.4.9
   ATP + DTMP ⇌ ADP + DTDP  (cytosol)

50. Nucleoside-diphosphate kinase (ATP:dTDP), EC 2.7.4.6
   ATP + DTDP ⇌ ADP + DTTP  (cytosol)
   Genes: WP_019989293.1

51. Nucleoside triphosphate pyrophosphorylase (dttp), EC 3.6.1.19
   DTTP + H2O → DTMP + H+ + Diphosphate  (cytosol)
   Genes: WP_019990343.1

52. 5'-nucleotidase (dTMP), EC 3.1.3.89
   DTMP + H2O → Phosphate + Thymidine  (cytosol)
   Genes: WP_019987011.1 or WP_019987557.1 or WP_019989052.1

53. Thymidine kinase (ATP:thymidine), EC 2.7.1.21
   ATP + Thymidine → ADP + DTMP + H+  (cytosol)
   Genes: WP_019990701.1

54. Uridylate kinase (dUMP), EC 2.7.4.9
   ATP + DUMP ⇌ ADP + DUDP  (cytosol)
   Genes: WP_019986505.1 or WP_044129993.1

55. Nucleoside-diphosphate kinase (ATP:dUDP), EC 2.7.4.6
   ATP + DUDP ⇌ ADP + DUTP  (cytosol)
   Genes: WP_019989293.1

56. Nicotinate-nucleotide adenylyltransferase, EC 2.7.7.18
   ATP + H+ + Nicotinate D-ribonucleotide ⇌ Deamino-NAD+ + Diphosphate  (cytosol)
   Genes: WP_019988399.1

57. 5'-nucleotidase (CMP), EC 3.1.3.91
   CMP + H2O → Cytidine + Phosphate  (cytosol)
   Genes: WP_019987011.1 or WP_019989052.1

58. ATP:cytidine 5'-phosphotransferase, EC 2.7.1.48
   ATP + Cytidine → ADP + CMP + H+  (cytosol)
   Genes: WP_019988833.1

59. Cytidine kinase (GTP), EC 2.7.1.48
   Cytidine + GTP → CMP + GDP + H+  (cytosol)
   Genes: WP_019988833.1

60. 5'-nucleotidase (AMP), EC 3.1.3.5
   AMP + H2O → Adenosine + Phosphate  (cytosol)
   Genes: WP_019987011.1 or WP_019989052.1

61. Adenosine kinase, EC 2.7.1.74
   Adenosine + ATP → ADP + AMP + H+  (cytosol)
   Genes: WP_019987003.1 or WP_019988441.1 or WP_019989334.1

62. Nucleoside-triphosphatase (GTP), EC 3.6.5.6
   GTP + H2O → GDP + H+ + Phosphate  (cytosol)
   Genes: WP_019989289.1 or WP_027302963.1

63. Nucleoside triphosphate pyrophosphorylase (gtp), EC 3.6.1.8
   GTP + H2O → GMP + H+ + Diphosphate  (cytosol)
   Genes: WP_019986985.1 or WP_019990343.1

64. Nucleoside triphosphate pyrophosphorylase (atp), EC 3.6.1.8
   ATP + H2O → AMP + H+ + Diphosphate  (cytosol)
   Genes: WP_019990343.1

65. Pyruvate kinase(2), EC 2.7.1.40
   H+ + Phosphoenolpyruvate + UDP → Pyruvate + UTP  (cytosol)
   Genes: WP_019989222.1

66. Pyruvate kinase(3), EC 2.7.1.40
   GDP + H+ + Phosphoenolpyruvate → GTP + Pyruvate  (cytosol)
   Genes: WP_019989222.1

67. Ribonucleoside-diphosphate reductase (ADP), EC 1.17.4.1
   ADP + Reduced thioredoxin → DADP + H2O + Oxidized thioredoxin  (cytosol)
   Genes: WP_019989478.1 or (WP_019989458.1 and WP_019989650.1) or (WP_019988552.1 and WP_019989458.1 and WP_019989650.1)

68. Deoxyadenylate kinase, EC 2.7.4.3
   ATP + DAMP ⇌ ADP + DADP  (cytosol)
   Genes: WP_019988143.1 or WP_019989334.1

69. Nucleoside-diphosphate kinase (ATP:dADP), EC 2.7.4.6
   ATP + DADP ⇌ ADP + DATP  (cytosol)
   Genes: WP_019989293.1

70. Nucleoside triphosphate pyrophosphorylase (datp), EC 3.6.1.19
   DATP + H2O → DAMP + H+ + Diphosphate  (cytosol)
   Genes: WP_019990343.1

71. 5'-nucleotidase (dAMP), EC 3.1.3.89
   DAMP + H2O → Deoxyadenosine + Phosphate  (cytosol)
   Genes: WP_019987011.1 or WP_019989052.1

72. Ribonucleoside-diphosphate reductase (GDP), EC 1.17.4.1
   GDP + Reduced thioredoxin → DGDP + H2O + Oxidized thioredoxin  (cytosol)
   Genes: WP_019989478.1 or (WP_019989458.1 and WP_019989650.1) or (WP_019988552.1 and WP_019989458.1 and WP_019989650.1)

73. Nucleoside-diphosphate kinase (ATP:dGDP), EC 2.7.4.6
   ATP + DGDP ⇌ ADP + DGTP  (cytosol)
   Genes: WP_019989293.1

74. Nucleoside triphosphate pyrophosphorylase (dgtp), EC 3.6.1.19
   DGTP + H2O → DGMP + H+ + Diphosphate  (cytosol)
   Genes: WP_019986985.1 or WP_019990343.1

75. 5'-nucleotidase (dGMP), EC 3.1.3.89
   DGMP + H2O → Deoxyguanosine + Phosphate  (cytosol)
   Genes: WP_019987011.1 or WP_019989052.1

76. Purine-nucleoside phosphorylase (Deoxyguanosine), EC 2.4.2.4
   Deoxyguanosine + Phosphate ⇌ 2-Deoxy-D-ribose 1-phosphate + Guanine  (cytosol)

77. Guanine deaminase, EC 3.5.4.3
   Guanine + H+ + H2O → Ammonium + Xanthine  (cytosol)
   Genes: WP_019987242.1 or WP_019990884.1

78. Guanine phosphoribosyltransferase, EC 2.4.2.8
   Guanine + 5-Phospho-alpha-D-ribose 1-diphosphate → GMP + Diphosphate  (cytosol)
   Genes: WP_019989515.1

79. Ribonucleoside-diphosphate reductase (UDP), EC 1.17.4.1
   Reduced thioredoxin + UDP → DUDP + H2O + Oxidized thioredoxin  (cytosol)
   Genes: WP_019989478.1 or (WP_019989458.1 and WP_019989650.1) or (WP_019988552.1 and WP_019989458.1 and WP_019989650.1)

80. Ribonucleoside triphosphate reductase  ATP, EC 1.17.4.2
   ATP + Reduced thioredoxin → DATP + H2O + Oxidized thioredoxin  (cytosol)
   Genes: WP_019988552.1

81. Ribonucleoside triphosphate reductase  GTP, EC 1.17.4.2
   GTP + Reduced thioredoxin → DGTP + H2O + Oxidized thioredoxin  (cytosol)
   Genes: WP_019988552.1

Genes: WP_019987242.1, WP_019989169.1, WP_019990454.1, WP_019989334.1, WP_019988396.1, WP_019987003.1, WP_019988441.1, WP_019987112.1, WP_019988293.1, WP_019989325.1, WP_019988833.1, WP_044129993.1, WP_019988143.1, WP_019987514.1, WP_019988088.1, WP_019991296.1, WP_027302874.1, WP_019990701.1, WP_019990343.1, WP_019990835.1, WP_019990884.1, WP_019989515.1, WP_019988107.1, WP_027303156.1, WP_019990425.1, WP_019990426.1, WP_019989293.1, WP_019988399.1, WP_019987011.1, WP_019987557.1, WP_019989052.1, WP_027302963.1, WP_019989289.1, WP_019986985.1, WP_019989222.1, WP_019989478.1, WP_019989458.1, WP_019989650.1, WP_019988552.1, WP_019989543.1, WP_027303289.1, WP_019986505.1, WP_019987736.1, WP_019988199.1, WP_019989541.1